Lactobacillus backii strain TMW 1.1991 (Tjmoutinho/Lactobacillus): Reactions with no subsystem (part 1 of 2)
Organism: Loigolactobacillus backii
262 reactions and 208 genes.

1. N-Acyl-L-aspartate amidohydrolase (rxn00390_c), EC 3.5.1.15
   H2O + N-Acyl-L-aspartate <-> L-Aspartate + Carboxylic acid  (cytosol)
   Genes: 375175_._21_._peg_._1445 or 375175_._21_._peg_._1446

2. aminopeptidase (rxn12637_c), EC 3.4.13.18
   H2O + gly-asp-L <-> Glycine + L-Aspartate  (cytosol)
   Genes: (375175_._21_._peg_._1817 or 375175_._21_._peg_._194) or (375175_._21_._peg_._1902 or 375175_._21_._peg_._658)

3. Gly-Phe aminopeptidase (rxn12846_c), EC 3.4.11.2
   H2O + Gly-Phe <-> Glycine + L-Phenylalanine  (cytosol)
   Genes: (375175_._21_._peg_._1817 or 375175_._21_._peg_._194) or (375175_._21_._peg_._1902 or 375175_._21_._peg_._658)

4. aminopeptidase (rxn12641_c), EC 3.4.13.18
   H2O + L-alanylglycine <-> Glycine + L-Alanine  (cytosol)
   Genes: (375175_._21_._peg_._1817 or 375175_._21_._peg_._194) or (375175_._21_._peg_._1902 or 375175_._21_._peg_._658)

5. Gly-Try aminopeptidase (rxn12847_c), EC 3.4.11.2
   H2O + Gly-Tyr <-> Glycine + L-Tyrosine  (cytosol)
   Genes: (375175_._21_._peg_._1817 or 375175_._21_._peg_._194) or (375175_._21_._peg_._1902 or 375175_._21_._peg_._658)

6. aminopeptidase (rxn12646_c), EC 3.4.13.18
   H2O + Gly-Gln <-> Glycine + L-Glutamine  (cytosol)
   Genes: (375175_._21_._peg_._1817 or 375175_._21_._peg_._194) or (375175_._21_._peg_._1902 or 375175_._21_._peg_._658)

7. Gly-Cys aminopeptidase (rxn12844_c), EC 3.4.11.2
   H2O + Gly-Cys <-> Glycine + L-Cysteine  (cytosol)
   Genes: (375175_._21_._peg_._1817 or 375175_._21_._peg_._194) or (375175_._21_._peg_._1902 or 375175_._21_._peg_._658)

8. methionyl aminopeptidase (rxn12634_c)
   H2O + gly-glu-L <-> L-Glutamate + Glycine  (cytosol)
   Genes: (375175_._21_._peg_._1817 or 375175_._21_._peg_._194) or (375175_._21_._peg_._1902 or 375175_._21_._peg_._658)

9. 10-Formyltetrahydrofolate:L-glutamate ligase (ADP-forming) (rxn01210_c), EC 6.3.2.12, 6.3.2.17
   ATP + L-Glutamate + 10-Formyltetrahydrofolate -> ADP + Phosphate + H+ + 10-Formyl-THF-L-glutamate  (cytosol)
   Genes: 375175_._21_._peg_._1132 and 375175_._21_._peg_._1132

10. methionyl aminopeptidase (rxn12640_c)
   H2O + ala-L-glu-L <-> L-Glutamate + L-Alanine  (cytosol)
   Genes: (375175_._21_._peg_._1817 or 375175_._21_._peg_._194) or (375175_._21_._peg_._1902 or 375175_._21_._peg_._658)

11. 4-Hydroxy-L-glutamate:2-oxoglutarate aminotransferase (rxn02339_c), EC 2.6.1.23
   2-Oxoglutarate + 4-Hydroxy-L-glutamate <-> L-Glutamate + 4-Hydroxy-2-oxoglutarate  (cytosol)
   Genes: 375175_._21_._peg_._1586 or 375175_._21_._peg_._1712 or 375175_._21_._peg_._866 or 375175_._21_._peg_._880

12. ATP:L-glutamate 1-phosphotransferase (rxn00181_c), EC 2.7.2.13
   ATP + L-Glutamate + H+ <-> ADP + L-Glutamyl 1-phosphate  (cytosol)
   Genes: 375175_._21_._peg_._1284

13. GramPositiveBiomass auto biomass (bio1)
   41.2914 ATP + 0.00793966 NAD + 0.00793966 NADP + 0.00793966 CoA + 0.00793966 FAD + 0.00793966 Pyridoxal phosphate + 0.00793966 S-Adenosyl-L-methionine + 0.261005 L-Glutamate + 0.00793966 Heme + 0.00793966 Mn2+ + 0.409331 Glycine + 0.00793966 Zn2+ + 0.267561 L-Alanine + 0.0424026 GTP + 0.323695 L-Lysine + 0.148326 L-Aspartate + 0.00793966 GSH + 0.00793966 Sulfate + 0.193398 L-Arginine + 0.0261242 CTP + 0.261005 L-Glutamine + 0.216753 L-Serine + 0.00793966 TPP + 0.00793966 Cu2+ + 0.113498 L-Methionine + 0.0282247 UTP + 0.00793966 Ca2+ + 0.0544956 L-Tryptophan + 0.176189 L-Phenylalanine + 41.257 H+ + 0.11104 L-Tyrosine + 0.056954 L-Cysteine + 0.00793966 Tetrahydrofolate + 0.00793966 Cl- + 0.34746 L-Leucine + 0.0159294 dATP + 0.00793966 Putrescine + 0.0819482 L-Histidine + 0.161028 L-Proline + 0.148326 L-Asparagine + 0.00793966 Co2+ + 0.307716 L-Valine + 0.186842 L-Threonine + 0.00793966 Calomide + 0.00793966 10-Formyltetrahydrofolate + 0.00793966 K+ + 0.00793966 Riboflavin + 0.0109466 dGTP + 0.00793966 Mg + 0.00793966 Spermidine + 0.270429 L-Isoleucine + 0.00793966 5-Methyltetrahydrofolate + 0.0109466 dCTP + 0.0159294 TTP + 0.00793966 Siroheme + 0.00180606 Bactoprenyl diphosphate + 0.00793966 Fe2+ + 0.00793966 fe3 + 0.00180606 tcam + 0.00793966 ACP + 0.00793966 2-Demethylmenaquinone 8 + 0.00793966 Menaquinone 8 + 0.00858713 phosphatidylethanolamine dioctadecanoyl + 0.00858713 Phosphatidylglycerol dioctadecanoyl + 0.00793966 Ubiquinone-8 + 0.00180606 Peptidoglycan polymer (n subunits) + 0.00180606 glycerol teichoic acid (n=45), linked, unsubstituted + 0.00180606 glycerol teichoic acid (n=45), linked, D-ala substituted + 0.00180606 glycerol teichoic acid (n=45), linked, glucose substituted + 0.00858713 Diisoheptadecanoylphosphatidylethanolamine + 0.00858713 Dianteisoheptadecanoylphosphatidylethanolamine + 0.00858713 Diisoheptadecanoylphosphatidylglycerol + 0.00858713 Dianteisoheptadecanoylphosphatidylglycerol + 0.00180606 Stearoyllipoteichoic acid (n=24), linked, unsubstituted + 0.00180606 Isoheptadecanoyllipoteichoic acid (n=24), linked, unsubstituted + 0.00180606 Anteisoheptadecanoyllipoteichoic acid (n=24), linked, unsubstituted + 0.00180606 Stearoyllipoteichoic acid (n=24), linked, glucose substituted + 0.00180606 Isoheptadecanoyllipoteichoic acid (n=24), linked, glucose substituted + 0.00180606 Anteisoheptadecanoyllipoteichoic acid (n=24), linked, glucose substituted + 0.00180606 Stearoyllipoteichoic acid (n=24), linked, N-acetyl-D-glucosamine + 0.00180606 Isoheptadecanoyllipoteichoic acid (n=24), linked, N-acetyl-D-glucosamine + 0.00180606 Anteisoheptadecanoyllipoteichoic acid (n=24), linked, N-acetyl-D-glucosamine + 0.00180606 Stearoyllipoteichoic acid (n=24), linked, D-alanine substituted + 0.00180606 Isoheptadecanoyllipoteichoic acid (n=24), linked, D-alanine substituted + 0.00180606 Anteisoheptadecanoyllipoteichoic acid (n=24), linked, D-alanine substituted + 0.00858713 Stearoylcardiolipin (B. subtilis) + 0.00858713 Isoheptadecanoylcardiolipin (B. subtilis) + 0.00858713 Anteisoheptadecanoylcardiolipin (B. subtilis) + Protein biosynthesis + DNA replication + RNA transcription -> 45.354 H2O + 41.257 ADP + 41.2491 Phosphate + 0.184898 PPi + 0.00793966 Dimethylbenzimidazole + 0.00793966 Cobinamide + Biomass + 0.00793966 apo-ACP + 0.00722423 Peptidoglycan polymer (n-1 subunits)  (cytosol)

14. Peptidoglycan subunit synthesis (rxn10199_c)
   Undecaprenyl-diphospho-N-acetylmuramoyl--N-acetylglucosamine-L-ala-D-glu-meso-2-6-diaminopimeloyl-D-ala-D-ala + Peptidoglycan polymer (n-1 subunits) <-> Bactoprenyl diphosphate + Peptidoglycan polymer (n subunits)  (cytosol)
   Genes: 375175_._21_._peg_._513 or 375175_._21_._peg_._561 or 375175_._21_._peg_._862

15. Teichoic acid (glucose substituted) export (rxn10195_c), EC 3.6.3.40
   Prenol-45n teichoic acid-glucose substituted + Peptidoglycan polymer (n-1 subunits) -> H+ + Undecaprenylphosphate + glycerol teichoic acid (n=45), linked, glucose substituted  (cytosol)

16. Teichoic acid (unsubstituted) export (rxn10194_c), EC 3.6.3.40
   Prenol-45n teichoic acid + Peptidoglycan polymer (n-1 subunits) -> H+ + Undecaprenylphosphate + glycerol teichoic acid (n=45), linked, unsubstituted  (cytosol)

17. Teichoic acid (D-alanine substituted) export (rxn10196_c), EC 3.6.3.40
   Prenol-45n teichoic acid-alanine substituted + Peptidoglycan polymer (n-1 subunits) -> H+ + Undecaprenylphosphate + glycerol teichoic acid (n=45), linked, D-ala substituted  (cytosol)

18. methionyl aminopeptidase (rxn12644_c)
   H2O + ala-L-Thr-L <-> L-Alanine + L-Threonine  (cytosol)
   Genes: (375175_._21_._peg_._1817 or 375175_._21_._peg_._194) or (375175_._21_._peg_._1902 or 375175_._21_._peg_._658)

19. aminopeptidase (rxn12639_c), EC 3.4.13.18
   H2O + Ala-Gln <-> L-Alanine + L-Glutamine  (cytosol)
   Genes: (375175_._21_._peg_._1817 or 375175_._21_._peg_._194) or (375175_._21_._peg_._1902 or 375175_._21_._peg_._658)

20. aminopeptidase (rxn12633_c), EC 3.4.13.18
   H2O + ala-L-asp-L <-> L-Alanine + L-Aspartate  (cytosol)
   Genes: (375175_._21_._peg_._1817 or 375175_._21_._peg_._194) or (375175_._21_._peg_._1902 or 375175_._21_._peg_._658)

21. aminopeptidase (rxn12642_c), EC 3.4.13.18
   H2O + Ala-His <-> L-Alanine + L-Histidine  (cytosol)
   Genes: (375175_._21_._peg_._1817 or 375175_._21_._peg_._194) or (375175_._21_._peg_._1902 or 375175_._21_._peg_._658)

22. methionyl aminopeptidase (rxn12636_c)
   H2O + H+ + met-L-ala-L <-> L-Alanine + L-Methionine  (cytosol)
   Genes: (375175_._21_._peg_._1817 or 375175_._21_._peg_._194) or (375175_._21_._peg_._1902 or 375175_._21_._peg_._658)

23. aminopeptidase (rxn12635_c), EC 3.4.13.18
   H2O + Gly-Met <-> Glycine + L-Methionine  (cytosol)
   Genes: (375175_._21_._peg_._1817 or 375175_._21_._peg_._194) or (375175_._21_._peg_._1902 or 375175_._21_._peg_._658)

24. Gly-Leu aminopeptidase (rxn12845_c), EC 3.4.11.2
   H2O + Gly-Leu <-> Glycine + L-Leucine  (cytosol)
   Genes: (375175_._21_._peg_._1817 or 375175_._21_._peg_._194) or (375175_._21_._peg_._1902 or 375175_._21_._peg_._658)

25. Glycodeoxycholate amidohydrolase (rxn03094_c), EC 3.5.1.24
   H2O + Glycodeoxycholate <-> Glycine + Deoxycholate  (cytosol)
   Genes: 375175_._21_._peg_._1408 or 375175_._21_._peg_._183 or 375175_._21_._peg_._966

26. methionyl aminopeptidase (rxn12645_c)
   H2O + gly-asn-L <-> Glycine + L-Asparagine  (cytosol)
   Genes: (375175_._21_._peg_._1817 or 375175_._21_._peg_._194) or (375175_._21_._peg_._1902 or 375175_._21_._peg_._658)

27. Taurodeoxycholate amidohydrolase (rxn03095_c), EC 3.5.1.24
   H2O + Taurodeoxycholate <-> Taurine + Deoxycholate  (cytosol)
   Genes: 375175_._21_._peg_._1408 or 375175_._21_._peg_._183 or 375175_._21_._peg_._966

28. L-Histidinol:NAD+ oxidoreductase (rxn00859_c), EC 1.1.1.23
   H2O + 2 NAD + L-Histidinol <-> 2 NADH + 3 H+ + L-Histidine  (cytosol)
   Genes: 375175_._21_._peg_._2275

29. thiazole phosphate synthesis (rxn09310_c)
   ATP + L-Tyrosine + L-Cysteine + 1-deoxy-D-xylulose5-phosphate -> H2O + CO2 + PPi + AMP + L-Alanine + 2 H+ + 4-Methyl-5--2-phosphoethyl-thiazole + 4-Hydroxy-benzylalcohol  (cytosol)
   Genes: 375175_._21_._peg_._1089 or 375175_._21_._peg_._1865

30. O-Succinyl-L-homoserine succinate-lyase (adding cysteine) (rxn01816_c), EC 2.5.1.48
   Succinate + H+ + Cystathionine <-> L-Cysteine + O-Succinyl-L-homoserine  (cytosol)
   Genes: 375175_._21_._peg_._40

31. O-Acylcarnitine acylhydrolase (rxn06062_c), EC 3.1.1.28
   H2O + O-Acylcarnitine <-> Carboxylic acid + H+ + Carnitine  (cytosol)
   Genes: 375175_._21_._peg_._1347

32. rxn07056 (rxn07056_c), EC 3.5.1.1, 3.5.1.12, 3.5.1.19
   H2O + Amide <-> NH3 + Carboxylic acid  (cytosol)
   Genes: 375175_._21_._peg_._1493

33. palmitoyl-lipoteichoic acid synthesis (n=24), linked, glucose substituted (rxn10298_c), EC 2.4.1.52
   24 UDP-glucose + Palmitoyllipoteichoic acid (n=24), linked, unsubstituted <-> 24 UDP + Palmitoyllipoteichoic acid (n=24), linked, glucose substituted  (cytosol)
   Genes: 375175_._21_._peg_._1729 or 375175_._21_._peg_._1730 or 375175_._21_._peg_._204 or 375175_._21_._peg_._205

34. citrate hydroxymutase (rxn00973_c), EC 4.2.1.3
   Citrate <-> Isocitrate  (cytosol)
   Genes: 375175_._21_._peg_._829

35. [Acyl-carrier-protein] acetyltransferase (rxn05457_c)
   CoA + Myristoyl-ACP <-> Myristoyl-CoA + ACP  (cytosol)
   Genes: 375175_._21_._peg_._2432

36. stearyl-ACP:[acyl-carrier-protein] transferase (rxn05459_c), EC 2.3.1.3
   CoA + H+ + Octodecanoyl-ACP <-> strcoa + ACP  (cytosol)
   Genes: 375175_._21_._peg_._2432

37. 13-methyl-tetra-decanoyl-ACP:[acyl-carrier-protein] transferase (rxn05453_c), EC 2.3.1.0
   CoA + 2 H+ + 13-methyl-tetra-decanoyl-ACP <-> fa3coa + ACP  (cytosol)
   Genes: 375175_._21_._peg_._2432

38. 2-methylbutanoyl-CoA:[acyl-carrier-protein] transferase (rxn05358_c), EC 2.3.1.0
   2-Methylbutyryl-CoA + ACP <-> CoA + H+ + 2-methylbutyryl-ACP  (cytosol)
   Genes: 375175_._21_._peg_._2432

39. 4-methyl-3-oxo-hexanoyl-ACP:malonyl-[acyl-carrier-protein] C-acyltransferase (decarboxylating) (rxn05359_c), EC 2.3.1.0
   Malonyl-acyl-carrierprotein- + 2-methylbutyryl-ACP -> CO2 + ACP + 4-methyl-3-oxo-hexanoyl-ACP  (cytosol)
   Genes: (375175_._21_._peg_._2430 or 375175_._21_._peg_._316) and 375175_._21_._peg_._2434

40. 2-methylpropionyl-CoA:[acyl-carrier-protein] transferase (rxn05408_c), EC 2.3.1.0
   Isobutyryl-CoA + ACP <-> CoA + H+ + isobutyryl-ACP  (cytosol)
   Genes: 375175_._21_._peg_._2432

41. 2-methylpropionyl-ACP:malonyl-[acyl-carrier-protein] C-acyltransferase (decarboxylating) (rxn05409_c), EC 2.3.1.0
   Malonyl-acyl-carrierprotein- + isobutyryl-ACP -> CO2 + ACP + 4-methyl-3-oxo-pentanoyl-ACP  (cytosol)
   Genes: (375175_._21_._peg_._2430 or 375175_._21_._peg_._316) and 375175_._21_._peg_._2434

42. 14-methyl-hexa-decanoyl-ACP:[acyl-carrier-protein] transferase (rxn05452_c), EC 2.3.1.0
   CoA + 2 H+ + 14-methyl-hexa-decanoyl-ACP <-> fa12coa + ACP  (cytosol)
   Genes: 375175_._21_._peg_._2432

43. anteisoheptadecanoyl-1-acylglycerol-3-phosphate O-acyltransferase (rxn10215_c), EC 2.3.1.51
   fa12coa + 1-anteisoheptadecanoyl-sn-glycerol 3-phosphate -> CoA + H+ + 1,2-dianteisoheptadecanoyl-sn-glycerol 3-phosphate  (cytosol)

44. anteisoheptadecanoyl-phosphatidate cytidylyltransferase (rxn10221_c), EC 2.7.7.41
   CTP + 1,2-dianteisoheptadecanoyl-sn-glycerol 3-phosphate <-> PPi + H+ + CDP-1,2-dianteisoheptadecanoylglycerol  (cytosol)
   Genes: 375175_._21_._peg_._1011

45. anteisoheptadecanoyl-CDPdiacylglycerol:sn-glycerol-3-phosphate 3-phosphatidyltransferase (rxn10260_c), EC 2.7.8.5
   Glycerol-3-phosphate + CDP-1,2-dianteisoheptadecanoylglycerol <-> CMP + Dianteisoheptadecanoylphosphatidylglycerophosphate  (cytosol)
   Genes: 375175_._21_._peg_._1331

46. anteisoheptadecanoyl-Phosphatidylglycerophosphate phosphohydrolase (rxn10266_c), EC 3.1.3.27
   H2O + Dianteisoheptadecanoylphosphatidylglycerophosphate -> Phosphate + H+ + Dianteisoheptadecanoylphosphatidylglycerol  (cytosol)

47. anteisoheptadecanoyl-cardiolipin synthase (rxn10338_c)
   2 Dianteisoheptadecanoylphosphatidylglycerol -> Glycerol + Anteisoheptadecanoylcardiolipin (B. subtilis)  (cytosol)

48. Glycerophosphodiester phosphodiesterase (Glycerophosphoglycerol) (rxn08669_c), EC 3.1.4.46
   H2O + Glycerophosphoglycerol <-> H+ + Glycerol-3-phosphate + Glycerol  (cytosol)
   Genes: 375175_._21_._peg_._634

49. isopentadecanoyl-CDPdiacylglycerol:sn-glycerol-3-phosphate 3-phosphatidyltransferase (rxn10262_c), EC 2.7.8.5
   Glycerol-3-phosphate + CDP-1,2-diisopentadecanoylglycerol <-> CMP + Diisopentadecanoylphosphatidylglycerophosphate  (cytosol)
   Genes: 375175_._21_._peg_._1331

50. anteisopentadecanoyl-CDPdiacylglycerol:sn-glycerol-3-phosphate 3-phosphatidyltransferase (rxn10263_c), EC 2.7.8.5
   Glycerol-3-phosphate + CDP-1,2-dianteisopentadecanoylglycerol <-> CMP + Dianteisopentadecanoylphosphatidylglycerophosphate  (cytosol)
   Genes: 375175_._21_._peg_._1331

51. Phosphatidylglycerol synthase (n-C16:0) (rxn09111_c), EC 2.7.8.5
   Glycerol-3-phosphate + CDP-1,2-dihexadecanoylglycerol <-> CMP + Phosphatidylglycerophosphate dihexadecanoyl  (cytosol)
   Genes: 375175_._21_._peg_._1331

52. Phosphatidylglycerol synthase (n-C18:1) (rxn09114_c), EC 2.7.8.5
   Glycerol-3-phosphate + CDP-1,2-dioctadec-11-enoylglycerol <-> CMP + Phosphatidylglycerophosphate dioctadec-11-enoyl  (cytosol)
   Genes: 375175_._21_._peg_._1331

53. isohexadecanoyl-CDPdiacylglycerol:sn-glycerol-3-phosphate 3-phosphatidyltransferase (rxn10264_c), EC 2.7.8.5
   Glycerol-3-phosphate + CDP-1,2-diisohexadecanoylglycerol <-> CMP + Diisohexadecanoylphosphatidylglycerophosphate  (cytosol)
   Genes: 375175_._21_._peg_._1331

54. Phosphatidylglycerol synthase (n-C18:0) (rxn09113_c), EC 2.7.8.5
   Glycerol-3-phosphate + CDP-1,2-dioctadecanoylglycerol <-> CMP + Phosphatidylglycerophosphate dioctadecanoyl  (cytosol)
   Genes: 375175_._21_._peg_._1331

55. Phosphatidylglycerol synthase (n-C14:1) (rxn09110_c), EC 2.7.8.5
   Glycerol-3-phosphate + CDP-1,2-ditetradec-7-enoylglycerol <-> CMP + Phosphatidylglycerophosphate ditetradec-7-enoyl  (cytosol)
   Genes: 375175_._21_._peg_._1331

56. Phosphatidylglycerol synthase (n-C14:0) (rxn09109_c), EC 2.7.8.5
   Glycerol-3-phosphate + CDP-1,2-ditetradecanoylglycerol <-> CMP + Phosphatidylglycerophosphate ditetradecanoyl  (cytosol)
   Genes: 375175_._21_._peg_._1331

57. isoheptadecanoyl-CDPdiacylglycerol:sn-glycerol-3-phosphate 3-phosphatidyltransferase (rxn10259_c), EC 2.7.8.5
   Glycerol-3-phosphate + CDP-1,2-diisoheptadecanoylglycerol <-> CMP + Diisoheptadecanoylphosphatidylglycerophosphate  (cytosol)
   Genes: 375175_._21_._peg_._1331

58. isoheptadecanoyl-Phosphatidylglycerophosphate phosphohydrolase (rxn10265_c), EC 3.1.3.27
   H2O + Diisoheptadecanoylphosphatidylglycerophosphate -> Phosphate + H+ + Diisoheptadecanoylphosphatidylglycerol  (cytosol)

59. isoheptadecanoyl-cardiolipin synthase (rxn10337_c)
   2 Diisoheptadecanoylphosphatidylglycerol -> Glycerol + Isoheptadecanoylcardiolipin (B. subtilis)  (cytosol)

60. isotetradecanoyl-CDPdiacylglycerol:sn-glycerol-3-phosphate 3-phosphatidyltransferase (rxn10261_c), EC 2.7.8.5
   Glycerol-3-phosphate + CDP-1,2-diisotetradecanoylglycerol <-> CMP + Diisotetradecanoylphosphatidylglycerophosphate  (cytosol)
   Genes: 375175_._21_._peg_._1331

61. Phosphatidylglycerol synthase (n-C12:0) (rxn09108_c), EC 2.7.8.5
   Glycerol-3-phosphate + CDP-1,2-didodecanoylglycerol <-> CMP + Phosphatidylglycerophosphate didodecanoyl  (cytosol)
   Genes: 375175_._21_._peg_._1331

62. Phosphatidylglycerol synthase (n-C16:1) (rxn09112_c), EC 2.7.8.5
   Glycerol-3-phosphate + CDP-1,2-dihexadec-9-enoylglycerol <-> CMP + Phosphatidylglycerophosphate dihexadec-9-enoyl  (cytosol)
   Genes: 375175_._21_._peg_._1331

63. isoheptadecanoyl-glycerol-3-phosphate O-acyltransferase (rxn10205_c), EC 2.3.1.15
   Glycerol-3-phosphate + fa11coa -> CoA + 1-isoheptadecanoyl-sn-glycerol 3-phosphate  (cytosol)

64. isoheptadecanoyl-1-acylglycerol-3-phosphate O-acyltransferase (rxn10214_c), EC 2.3.1.51
   fa11coa + 1-isoheptadecanoyl-sn-glycerol 3-phosphate -> CoA + H+ + 1,2-diisoheptadecanoyl-sn-glycerol 3-phosphate  (cytosol)

65. isoheptadecanoyl-phosphatidate cytidylyltransferase (rxn10220_c), EC 2.7.7.41
   CTP + 1,2-diisoheptadecanoyl-sn-glycerol 3-phosphate <-> PPi + H+ + CDP-1,2-diisoheptadecanoylglycerol  (cytosol)
   Genes: 375175_._21_._peg_._1011

66. isoheptadecanoyl-CDPdiacylglycerol-serine O-phosphatidyltransferase (rxn10226_c), EC 2.7.8.8
   L-Serine + CDP-1,2-diisoheptadecanoylglycerol -> CMP + 2 H+ + Diisoheptadecanoylphosphatidylserine  (cytosol)

67. isoheptadecanoyl-phosphatidylserine decarboxylase (rxn10232_c), EC 4.1.1.65
   2 H+ + Diisoheptadecanoylphosphatidylserine -> CO2 + Diisoheptadecanoylphosphatidylethanolamine  (cytosol)

68. isoheptadecanoyl-Diacylglycerol kinase (rxn10253_c), EC 2.7.1.107
   ADP + 1,2-diisoheptadecanoyl-sn-glycerol 3-phosphate -> ATP + 1,2-Diisoheptadecanoyl-sn-glycerol  (cytosol)

69. isoheptadecanoyl-UDP-glucosyltransferase (monoglucosyl) (rxn10283_c)
   UDP-glucose + 1,2-Diisoheptadecanoyl-sn-glycerol -> UDP + Monoglucosyl-1,2 diisoheptadecanoylglycerol  (cytosol)

70. isoheptadecanoyl-UDP-glucosyltransferase (diglucosyl) (rxn10274_c)
   UDP-glucose + Monoglucosyl-1,2 diisoheptadecanoylglycerol -> UDP + Diglucosyl-1,2 diisoheptadecanoylglycerol  (cytosol)

71. isoheptadecanoyl-lipoteichoic acid synthesis (n=24), linked, unsubstituted (rxn10292_c), EC 2.7.8.12
   24 CDPglycerol + Diglucosyl-1,2 diisoheptadecanoylglycerol -> 24 CMP + 24 H+ + Isoheptadecanoyllipoteichoic acid (n=24), linked, unsubstituted  (cytosol)

72. isoheptadecanoyl-lipoteichoic acid synthesis (n=24), linked, glucose substituted (rxn10301_c), EC 2.4.1.52
   24 UDP-glucose + Isoheptadecanoyllipoteichoic acid (n=24), linked, unsubstituted <-> 24 UDP + Isoheptadecanoyllipoteichoic acid (n=24), linked, glucose substituted  (cytosol)
   Genes: 375175_._21_._peg_._1729 or 375175_._21_._peg_._1730 or 375175_._21_._peg_._204 or 375175_._21_._peg_._205

73. isoheptadecanoyl-lipoteichoic acid synthesis (n=24), unlinked, D-alanine substituted (rxn10319_c)
   24 ATP + 24 D-Alanine + Isoheptadecanoyllipoteichoic acid (n=24), linked, unsubstituted -> 24 PPi + 24 AMP + 48 H+ + Isoheptadecanoyllipoteichoic acid (n=24), linked, D-alanine substituted  (cytosol)
   Genes: 375175_._21_._peg_._56

74. isoheptadecanoyl-lipoteichoic acid synthesis (n=24), linked, N-acetylglucosamine substituted (rxn10310_c), EC 2.7.8.-
   24 UDP-N-acetylglucosamine + Isoheptadecanoyllipoteichoic acid (n=24), linked, unsubstituted -> 24 UDP + Isoheptadecanoyllipoteichoic acid (n=24), linked, N-acetyl-D-glucosamine  (cytosol)

75. anteisoheptadecanoyl-glycerol-3-phosphate O-acyltransferase (rxn10206_c), EC 2.3.1.15
   Glycerol-3-phosphate + fa12coa -> CoA + 1-anteisoheptadecanoyl-sn-glycerol 3-phosphate  (cytosol)

76. Lysophospholipase L2 (2-acylglycerophosphotidate, n-C18:0) (rxn08822_c), EC 3.1.1.5
   2 H+ + Glycerol-3-phosphate + ocdca -> H2O + 2-octadecanoyl-sn-glycerol 3-phosphate  (cytosol)

77. Phospholipase A1 (phosphatidate, n-C18:0) (periplasm) (rxn09128_c), EC 3.1.1.32
   H+ + ocdca + 2-octadecanoyl-sn-glycerol 3-phosphate -> H2O + 1,2-dioctadecanoyl-sn-glycerol 3-phosphate  (cytosol)

78. CDP-diacylglycerol synthetase (n-C18:0) (rxn08311_c), EC 2.7.7.41
   CTP + 1,2-dioctadecanoyl-sn-glycerol 3-phosphate <-> PPi + H+ + CDP-1,2-dioctadecanoylglycerol  (cytosol)
   Genes: 375175_._21_._peg_._1011

79. diacylglycerol kinase (n-C18:0) (rxn08299_c), EC 2.7.1.107
   ADP + 1,2-dioctadecanoyl-sn-glycerol 3-phosphate -> ATP + 1,2-Diacyl-sn-glycerol dioctadecanoyl  (cytosol)

80. stearoyl-UDP-glucosyltransferase (monoglucosyl) (rxn10282_c)
   UDP-glucose + 1,2-Diacyl-sn-glycerol dioctadecanoyl -> UDP + Monoglucosyl-1,2 distearoylglycerol  (cytosol)

81. stearoyl-UDP-glucosyltransferase (diglucosyl) (rxn10273_c)
   UDP-glucose + Monoglucosyl-1,2 distearoylglycerol -> UDP + Diglucosyl-1,2 distearoylglycerol  (cytosol)

82. stearoyl-lipoteichoic acid synthesis (n=24), linked, unsubstituted (rxn10291_c), EC 2.7.8.12
   24 CDPglycerol + Diglucosyl-1,2 distearoylglycerol -> 24 CMP + 24 H+ + Stearoyllipoteichoic acid (n=24), linked, unsubstituted  (cytosol)

83. stearoyl-lipoteichoic acid synthesis (n=24), linked, glucose substituted (rxn10300_c), EC 2.4.1.52
   24 UDP-glucose + Stearoyllipoteichoic acid (n=24), linked, unsubstituted <-> 24 UDP + Stearoyllipoteichoic acid (n=24), linked, glucose substituted  (cytosol)
   Genes: 375175_._21_._peg_._1729 or 375175_._21_._peg_._1730 or 375175_._21_._peg_._204 or 375175_._21_._peg_._205

84. stearoyl-lipoteichoic acid synthesis (n=24), unlinked, D-alanine substituted (rxn10318_c)
   24 ATP + 24 D-Alanine + Stearoyllipoteichoic acid (n=24), linked, unsubstituted -> 24 PPi + 24 AMP + 48 H+ + Stearoyllipoteichoic acid (n=24), linked, D-alanine substituted  (cytosol)
   Genes: 375175_._21_._peg_._56

85. stearoyl-lipoteichoic acid synthesis (n=24), linked, N-acetylglucosamine substituted (rxn10309_c), EC 2.7.8.-
   24 UDP-N-acetylglucosamine + Stearoyllipoteichoic acid (n=24), linked, unsubstituted -> 24 UDP + Stearoyllipoteichoic acid (n=24), linked, N-acetyl-D-glucosamine  (cytosol)

86. anteisoheptadecanoyl-CDPdiacylglycerol-serine O-phosphatidyltransferase (rxn10227_c), EC 2.7.8.8
   L-Serine + CDP-1,2-dianteisoheptadecanoylglycerol -> CMP + 2 H+ + Dianteisoheptadecanoylphosphatidylserine  (cytosol)

87. anteisoheptadecanoyl-phosphatidylserine decarboxylase (rxn10233_c), EC 4.1.1.65
   2 H+ + Dianteisoheptadecanoylphosphatidylserine -> CO2 + Dianteisoheptadecanoylphosphatidylethanolamine  (cytosol)

88. anteisoheptadecanoyl-Diacylglycerol kinase (rxn10254_c), EC 2.7.1.107
   ADP + 1,2-dianteisoheptadecanoyl-sn-glycerol 3-phosphate -> ATP + 1,2-Dianteisoheptadecanoyl-sn-glycerol  (cytosol)

89. anteisoheptadecanoyl-UDP-glucosyltransferase (monoglucosyl) (rxn10284_c)
   UDP-glucose + 1,2-Dianteisoheptadecanoyl-sn-glycerol -> UDP + Monoglucosyl-1,2 dianteisoheptadecanoylglycerol  (cytosol)

90. anteisoheptadecanoyl-UDP-glucosyltransferase (diglucosyl) (rxn10275_c)
   UDP-glucose + Monoglucosyl-1,2 dianteisoheptadecanoylglycerol -> UDP + Diglucosyl-1,2 dianteisoheptadecanoylglycerol  (cytosol)

91. anteisoheptadecanoyl-lipoteichoic acid synthesis (n=24), linked, unsubstituted (rxn10293_c), EC 2.7.8.12
   24 CDPglycerol + Diglucosyl-1,2 dianteisoheptadecanoylglycerol -> 24 CMP + 24 H+ + Anteisoheptadecanoyllipoteichoic acid (n=24), linked, unsubstituted  (cytosol)

92. anteisoheptadecanoyl-lipoteichoic acid synthesis (n=24), linked, glucose substituted (rxn10302_c), EC 2.4.1.52
   24 UDP-glucose + Anteisoheptadecanoyllipoteichoic acid (n=24), linked, unsubstituted <-> 24 UDP + Anteisoheptadecanoyllipoteichoic acid (n=24), linked, glucose substituted  (cytosol)
   Genes: 375175_._21_._peg_._1729 or 375175_._21_._peg_._1730 or 375175_._21_._peg_._204 or 375175_._21_._peg_._205

93. anteisoheptadecanoyl-lipoteichoic acid synthesis (n=24), unlinked, D-alanine substituted (rxn10320_c)
   24 ATP + 24 D-Alanine + Anteisoheptadecanoyllipoteichoic acid (n=24), linked, unsubstituted -> 24 PPi + 24 AMP + 48 H+ + Anteisoheptadecanoyllipoteichoic acid (n=24), linked, D-alanine substituted  (cytosol)
   Genes: 375175_._21_._peg_._56

94. anteisoheptadecanoyl-lipoteichoic acid synthesis (n=24), linked, N-acetylglucosamine substituted (rxn10311_c), EC 2.7.8.-
   24 UDP-N-acetylglucosamine + Anteisoheptadecanoyllipoteichoic acid (n=24), linked, unsubstituted -> 24 UDP + Anteisoheptadecanoyllipoteichoic acid (n=24), linked, N-acetyl-D-glucosamine  (cytosol)

95. 12-methyl-tetra-decanoyl-ACP:[acyl-carrier-protein] transferase (rxn05451_c), EC 2.3.1.0
   CoA + 2 H+ + 12-methyl-tetra-decanoyl-ACP <-> fa4coa + ACP  (cytosol)
   Genes: 375175_._21_._peg_._2432

96. 12-methyl-tridecanoyl-ACP:[acyl-carrier-protein] transferase (rxn05455_c), EC 2.3.1.0
   CoA + 2 H+ + 12-methyl-tridecanoyl-ACP <-> fa1coa + ACP  (cytosol)
   Genes: 375175_._21_._peg_._2432

97. 15-methyl-hexa-decanoyl-ACP:[acyl-carrier-protein] transferase (rxn05454_c), EC 2.3.1.0
   CoA + 2 H+ + 15-methyl-hexa-decanoyl-ACP <-> fa11coa + ACP  (cytosol)
   Genes: 375175_._21_._peg_._2432

98. 14-methyl-pentadecanoyl-ACP:[acyl-carrier-protein] transferase (rxn05456_c), EC 2.3.1.0
   CoA + 2 H+ + 14-methyl-pentadecanoyl-ACP <-> fa6coa + ACP  (cytosol)
   Genes: 375175_._21_._peg_._2432

99. 3-methylbutanoyl-CoA:[acyl-carrier-protein] transferase (rxn05383_c), EC 2.3.1.0
   Isovaleryl-CoA + ACP <-> CoA + H+ + isovaleryl-ACP  (cytosol)
   Genes: 375175_._21_._peg_._2432

100. 3-methylbutanoyl-ACP:malonyl-[acyl-carrier-protein] C-acyltransferase (decarboxylating) (rxn05384_c), EC 2.3.1.0
   Malonyl-acyl-carrierprotein- + isovaleryl-ACP -> CO2 + ACP + 5-methyl-3-oxo-hexanoyl-ACP  (cytosol)
   Genes: (375175_._21_._peg_._2430 or 375175_._21_._peg_._316) and 375175_._21_._peg_._2434

101. 5-methyl-3-oxo-hexanoyl-ACP:NADP+ oxidoreductase (rxn05385_c), EC 1.1.1.0
   NADPH + H+ + 5-methyl-3-oxo-hexanoyl-ACP -> NADP + 5-methyl-3-hydroxy-hexanoyl-ACP  (cytosol)

102. 5-methyl-3-hydroxy-hexanoyl-ACP hydro-lyase (rxn05386_c), EC 4.2.1.0
   5-methyl-3-hydroxy-hexanoyl-ACP -> H2O + 5-methyl-trans-hex-2-enoyl-ACP  (cytosol)

103. 5-methyl-trans-hex-2-enoyl-ACP:NAD+ oxidoreductase (A-specific) (rxn05439_c), EC 1.3.1.0
   NADH + H+ + 5-methyl-trans-hex-2-enoyl-ACP -> NAD + 5-methyl-hexanoyl-ACP  (cytosol)
   Genes: 375175_._21_._peg_._2441

104. 5-methyl-hexanoyl-ACP:malonyl-[acyl-carrier-protein] C-acyltransferase (decarboxylating) (rxn05388_c), EC 2.3.1.0
   Malonyl-acyl-carrierprotein- + 5-methyl-hexanoyl-ACP -> CO2 + ACP + 7-methyl-3-oxo-octanoyl-ACP  (cytosol)
   Genes: (375175_._21_._peg_._2430 or 375175_._21_._peg_._316) and 375175_._21_._peg_._2434

105. 7-methyl-3-oxo-octanoyl-ACP:NADP+ oxidoreductase (rxn05389_c), EC 1.1.1.0
   NADPH + H+ + 7-methyl-3-oxo-octanoyl-ACP -> NADP + 7-methyl-3-hydroxy-octanoyl-ACP  (cytosol)

106. 7-methyl-3-hydroxy-octanoyl-ACP hydro-lyase (rxn05390_c), EC 4.2.1.0
   7-methyl-3-hydroxy-octanoyl-ACP -> H2O + 7-methyl-trans-oct-2-enoyl-ACP  (cytosol)

107. 7-methyl-trans-oct-2-enoyl-ACP:NAD+ oxidoreductase (A-specific) (rxn05440_c), EC 1.3.1.0
   NADH + H+ + 7-methyl-trans-oct-2-enoyl-ACP -> NAD + 7-methyl-octanoyl-ACP  (cytosol)
   Genes: 375175_._21_._peg_._2441

108. 7-methyl-octanoyl-ACP:malonyl-[acyl-carrier-protein] C-acyltransferase (decarboxylating) (rxn05392_c), EC 2.3.1.0
   Malonyl-acyl-carrierprotein- + 7-methyl-octanoyl-ACP -> CO2 + ACP + 9-methyl-3-oxo-decanoyl-ACP  (cytosol)
   Genes: (375175_._21_._peg_._2430 or 375175_._21_._peg_._316) and 375175_._21_._peg_._2434

109. 9-methyl-3-oxo-decanoyl-ACP:NADP+ oxidoreductase (rxn05393_c), EC 1.1.1.0
   NADPH + H+ + 9-methyl-3-oxo-decanoyl-ACP -> NADP + 9-methyl-3-hydroxy-decanoyl-ACP  (cytosol)

110. 9-methyl-3-hydroxy-decanoyl-ACP hydro-lyase (rxn05394_c), EC 4.2.1.0
   9-methyl-3-hydroxy-decanoyl-ACP -> H2O + 9-methyl-trans-dec-2-enoyl-ACP  (cytosol)

111. 9-methyl-trans-dec-2-enoyl-ACP:NAD+ oxidoreductase (A-specific) (rxn05441_c), EC 1.3.1.0
   NADH + H+ + 9-methyl-trans-dec-2-enoyl-ACP -> NAD + 9-methyl-decanoyl-ACP  (cytosol)
   Genes: 375175_._21_._peg_._2441

112. 9-methyl-decanoyl-ACP:malonyl-[acyl-carrier-protein] C-acyltransferase (decarboxylating) (rxn05396_c), EC 2.3.1.0
   Malonyl-acyl-carrierprotein- + 9-methyl-decanoyl-ACP -> CO2 + ACP + 11-methyl-3-oxo-dodecanoyl-ACP  (cytosol)
   Genes: (375175_._21_._peg_._2430 or 375175_._21_._peg_._316) and 375175_._21_._peg_._2434

113. 11-methyl-3-oxo-dodecanoyl-ACP:NADP+ oxidoreductase (rxn05397_c), EC 1.1.1.0
   NADPH + H+ + 11-methyl-3-oxo-dodecanoyl-ACP -> NADP + 11-methyl-3-hydroxy-dodecanoyl-ACP  (cytosol)

114. 11-methyl-3-hydroxy-dodecanoyl-ACP hydro-lyase (rxn05398_c), EC 4.2.1.0
   11-methyl-3-hydroxy-dodecanoyl-ACP -> H2O + 11-methyl-trans-dodec-2-enoyl-ACP  (cytosol)

115. 11-methyl-trans-dodec-2-enoyl-ACP:NAD+ oxidoreductase (A-specific) (rxn05442_c), EC 1.3.1.0
   NADH + H+ + 11-methyl-trans-dodec-2-enoyl-ACP -> NAD + 11-methyl-dodecanoyl-ACP  (cytosol)
   Genes: 375175_._21_._peg_._2441

116. 11-methyl-dodecanoyl-ACP:malonyl-[acyl-carrier-protein] C-acyltransferase (decarboxylating) (rxn05400_c), EC 2.3.1.0
   Malonyl-acyl-carrierprotein- + 11-methyl-dodecanoyl-ACP -> CO2 + ACP + 13-methyl-3-oxo-tetra-decanoyl-ACP  (cytosol)
   Genes: (375175_._21_._peg_._2430 or 375175_._21_._peg_._316) and 375175_._21_._peg_._2434

117. 13-methyl-3-oxo-tetra-decanoyl-ACP:NADP+ oxidoreductase (rxn05401_c), EC 1.1.1.0
   NADPH + H+ + 13-methyl-3-oxo-tetra-decanoyl-ACP -> NADP + 13-methyl-3-hydroxy-tetra-decanoyl-ACP  (cytosol)

118. 13-methyl-3-hydroxy-tetra-decanoyl-ACP hydro-lyase (rxn05402_c), EC 4.2.1.0
   13-methyl-3-hydroxy-tetra-decanoyl-ACP -> H2O + 13-methyl-trans-tetra-dec-2-enoyl-ACP  (cytosol)

119. 13-methyl-trans-tetra-dec-2-enoyl-ACP:NAD+ oxidoreductase (A-specific) (rxn05443_c), EC 1.3.1.0
   NADH + H+ + 13-methyl-trans-tetra-dec-2-enoyl-ACP -> NAD + 13-methyl-tetra-decanoyl-ACP  (cytosol)
   Genes: 375175_._21_._peg_._2441

120. 13-methyl-tetra-decanoyl-ACP:malonyl-[acyl-carrier-protein] C-acyltransferase (decarboxylating) (rxn05404_c), EC 2.3.1.0
   Malonyl-acyl-carrierprotein- + 13-methyl-tetra-decanoyl-ACP -> CO2 + ACP + 15-methyl-3-oxo-hexa-decanoyl-ACP  (cytosol)
   Genes: (375175_._21_._peg_._2430 or 375175_._21_._peg_._316) and 375175_._21_._peg_._2434

121. 15-methyl-3-oxo-hexa-decanoyl-ACP:NADP+ oxidoreductase (rxn05405_c), EC 1.1.1.0
   NADPH + H+ + 15-methyl-3-oxo-hexa-decanoyl-ACP -> NADP + 15-methyl-3-hydroxy-hexa-decanoyl-ACP  (cytosol)

122. 15-methyl-3-hydroxy-hexa-decanoyl-ACP hydro-lyase (rxn05406_c), EC 4.2.1.0
   15-methyl-3-hydroxy-hexa-decanoyl-ACP -> H2O + 15-methyl-trans-hexa-dec-2-enoyl-ACP  (cytosol)

123. 15-methyl-trans-hexa-dec-2-enoyl-ACP:NAD+ oxidoreductase (A-specific) (rxn05444_c), EC 1.3.1.0
   NADH + H+ + 15-methyl-trans-hexa-dec-2-enoyl-ACP -> NAD + 15-methyl-hexa-decanoyl-ACP  (cytosol)
   Genes: 375175_._21_._peg_._2441

124. 4-methyl-3-oxo-hexanoyl-ACP:NADP+ oxidoreductase (rxn05360_c), EC 1.1.1.0
   NADPH + H+ + 4-methyl-3-oxo-hexanoyl-ACP -> NADP + 4-methyl-3-hydroxy-hexanoyl-ACP  (cytosol)

125. 4-methyl-3-hydroxy-hexanoyl-ACP hydro-lyase (rxn05361_c), EC 4.2.1.0
   4-methyl-3-hydroxy-hexanoyl-ACP -> H2O + 4-methyl-trans-hex-2-enoyl-ACP  (cytosol)

126. 4-methyl-trans-hex-2-enoyl-ACP:NAD+ oxidoreductase (A-specific) (rxn05433_c), EC 1.3.1.0
   NADH + H+ + 4-methyl-trans-hex-2-enoyl-ACP -> NAD + 4-methyl-hexanoyl-ACP  (cytosol)
   Genes: 375175_._21_._peg_._2441

127. 4-methyl-hexanoyl-ACP:malonyl-[acyl-carrier-protein] C-acyltransferase (decarboxylating) (rxn05363_c), EC 2.3.1.0
   Malonyl-acyl-carrierprotein- + 4-methyl-hexanoyl-ACP -> CO2 + ACP + 6-methyl-3-oxo-octanoyl-ACP  (cytosol)
   Genes: (375175_._21_._peg_._2430 or 375175_._21_._peg_._316) and 375175_._21_._peg_._2434

128. 6-methyl-3-oxo-octanoyl-ACP:NADP+ oxidoreductase (rxn05364_c), EC 1.1.1.0
   NADPH + H+ + 6-methyl-3-oxo-octanoyl-ACP -> NADP + 6-methyl-3-hydroxy-octanoyl-ACP  (cytosol)

129. 6-methyl-3-hydroxy-octanoyl-ACP hydro-lyase (rxn05365_c), EC 4.2.1.0
   6-methyl-3-hydroxy-octanoyl-ACP -> H2O + 6-methyl-trans-oct-2-enoyl-ACP  (cytosol)